One subsystem of AGORA2 Streptococcus pneumoniae SPN7465, a genome-scale metabolic model of Streptococcus pneumoniae SPN7465, version 2.01: 4 reactions and 5 genes.

reaction | equation | compartment | EC | gene rule | PMID
4-Hydroxy-L-threonine synthase | Water + O-Phospho-4-hydroxy-L-threonine => 4-Hydroxy-L-threonine + hydrogenphosphate | cytosol | 4.2.3.1 | SPN7465_RS09345 | -
Erythrose 4-phosphate dehydrogenase | D-Erythrose 4-phosphate + Water + Nicotinamide adenine dinucleotide <=> 4-Phospho-D-erythronate + 2 proton + Nicotinamide adenine dinucleotide - reduced | cytosol | 1.2.1.72 | 869313.3.2186.peg | -
Pyridoxine biosynthesis glutamine amidotransferase | Glyceraldehyde 3-phosphate + L-glutamine + D-ribulose 5-phosphate(2-) => L-glutamate + 3 Water + proton + hydrogenphosphate + Pyridoxal 5-phosphate | cytosol | 2.4.2.- | SPN7465_RS04435 or SPN7465_RS04440 | -
Pyridoxal Kinase | ATP + Pyridoxal => ADP + proton + Pyridoxal 5-phosphate | cytosol | 2.7.1.35 | 869313.3.2110_12.peg | -

Subsystem: Vitamin B6 metabolism